One subsystem of 793_or_mb1_mdr_rdr_dp_mb2_lib_bz_fix (JorgeAEP/JorgeEspejel_MasterThesis), a genome-scale metabolic model of an organism or community that the file does not name: 3 reactions and 3 genes.
The model file names no subsystems; reactions are grouped by the subsystem or pathway that their identifiers have in BiGG, VMH, KEGG or MetaCyc, so a group may be only a fragment of its pathway.

1. Beta-ureidopropionase, EC 3.5.1.6
   N-Carbamoyl-beta-alanine + H2O + 2 H+ -> Beta-Alanine + CO2 + Ammonium  (cytosol)
   Genes: COIDJP_04501 or COIDJP_01893
   Rhea 11184, 11185; KEGG R00905; MetaNetX MNXR96347

2. DCMP deaminase, EC 3.5.4.12
   DCMP + H2O + H+ -> DUMP + Ammonium  (cytosol)
   Rhea 22924, 22925; KEGG R01663; MetaNetX MNXR97185

3. DCTP deaminase, EC 3.5.4.13
   CTP + H2O + H+ -> Ammonium + UTP  (cytosol)
   Genes: COIDJP_04038
   Rhea 30335, 30336; KEGG R00568; MetaNetX MNXR97202

Genes: COIDJP_04501, COIDJP_01893, COIDJP_04038

Subsystem: Pyrimidine metabolism